Vitamins and Cofactor Biosynthesis in an organism or community that the file does not name
Subsystem of SRR9219854.asm1 (Gibbons-Lab/2021_microbiome_course_data), a genome-scale metabolic model of an organism or community that the file does not name. It holds 8 reactions and 6 genes.
The model file names no subsystems; reactions are grouped by the subsystem or pathway that their identifiers have in BiGG, VMH, KEGG or MetaCyc, so a group may be only a fragment of its pathway.

reaction | equation | compartment | EC | gene rule | PMID
Adenosylcobinamide-phosphate synthase | Adenosyl-cobyric acid + 1-Aminopropan-2-ol + ATP → Adenosyl cobinamide + ADP + H+ + Phosphate | cytosol | 6.3.1.10 | k141_167_10 | -
Adenosylcobinamide-phosphate synthase | Adenosyl-cobyric acid + D-1-Aminopropan-2-ol O-phosphate + ATP → Adenosyl cobinamide phosphate + ADP + H+ + Phosphate | cytosol | 6.3.1.10 | k141_167_10 or k141_92_2 | -
Hydroxymethylpyrimidine kinase (CTP) | 4-Amino-5-hydroxymethyl-2-methylpyrimidine + CTP → 4-Amino-2-methyl-5-phosphomethylpyrimidine + CDP + H+ | cytosol | - | k141_231_57 | -
Hydroxymethylpyrimidine kinase (UTP) | 4-Amino-5-hydroxymethyl-2-methylpyrimidine + UTP → 4-Amino-2-methyl-5-phosphomethylpyrimidine + H+ + UDP | cytosol | - | k141_231_57 | -
Hydroxymethylpyrimidine kinase (GTP) | 4-Amino-5-hydroxymethyl-2-methylpyrimidine + GTP → 4-Amino-2-methyl-5-phosphomethylpyrimidine + GDP + H+ | cytosol | - | k141_231_57 | -
5,10-methylenetetrahydrofolate reductase (FADH2) | FADH2 + H+ + 5,10-Methylenetetrahydrofolate → 5-Methyltetrahydrofolate + FAD | cytosol | 1.7.99.5 | k141_214_108 | -
Phosphopantothenate-cysteine ligase | D-4'-Phosphopantothenate + CTP + L-Cysteine → N-((R)-4-Phosphopantothenoyl)-L-cysteine + CDP + H+ + Phosphate | cytosol | 6.3.2.5 | k141_97_47 | -
Protoporphyrinogen oxidase (anaerobic, menaquinone) | 3 Menaquinone 8 + Protoporphyrinogen IX → 3 Menaquinol 8 + Protoporphyrin | cytosol | - | k141_88_80 | -

Genes: k141_167_10, k141_92_2, k141_231_57, k141_214_108, k141_97_47, k141_88_80